Polyketide sugar unit biosynthesis in Leadbetterella byssophila (strain DSM 17132 / KACC 11308 / 4M15)
Subsystem of Path2Models BMID000000141496, a genome-scale metabolic model of Leadbetterella byssophila (strain DSM 17132 / KACC 11308 / 4M15). It holds 4 reactions and 9 genes.
The model assigns no subsystems; reactions are grouped by the KEGG pathway of their KEGG reaction, so a group may be only a fragment of its pathway. Arrows are two-way because the pipeline did not curate directions.

1. dTDP-6-deoxy-L-talose:NADP+ 4-oxidoreductase, EC 1.1.1.133, 1.1.1.134
   H(+) + dTDP-4-dehydro-6-deoxy-L-mannose(2-) + NADPH <-> NADP(+) + dTDP-6-deoxy-beta-L-mannose  (intracellular)
   Genes: Lbys_0742 or MetaCyc_GHFA_753_MONOMER

2. dTDP-4-dehydro-6-deoxy-D-glucose 3,5-epimerase, EC 5.1.3.13
   dTDP-4-dehydro-6-deoxy-L-mannose(2-) <-> dTDP-4-dehydro-6-deoxy-alpha-D-glucose  (intracellular)
   Genes: Lbys_3333 or MetaCyc_GHFA_3385_MONOMER

3. dTDPglucose 4,6-hydro-lyase, EC 4.2.1.46
   H2O + dTDP-4-dehydro-6-deoxy-alpha-D-glucose <-> dTDP-alpha-D-glucose  (intracellular)
   Genes: Lbys_0097 or Lbys_1313 or MetaCyc_GHFA_1331_MONOMER

4. dTTP:alpha-D-glucose-1-phosphate thymidylyltransferase, EC 2.7.7.24, 2.7.7.33
   H(+) + diphosphate(3-) + dTDP-alpha-D-glucose <-> H(+) + dTTP(3-) + alpha-D-glucose 1-phosphate(2-)  (intracellular)
   Genes: Lbys_1314 or MetaCyc_GHFA_1332_MONOMER